bin.1.orig (franciscozorrilla/metaGEM): Transport, Outer Membrane
Organism: an organism or community that the file does not name
4 reactions.
The model file names no subsystems; reactions are grouped by the subsystem or pathway that their identifiers have in BiGG, VMH, KEGG or MetaCyc, so a group may be only a fragment of its pathway.

1. Fe-enterobactin transport via ton system (extracellular) (FEENTERtonex)
   Fe-enterobactin [extracellular space] + H+ [periplasm] -> H+ [cytosol] + Fe-enterobactin [periplasm]

2. 4-hydroxyphenylacetate transport via diffusion (extracellular to periplasm) (HPAtex)
   4-Hydroxyphenylacetate [extracellular space] <-> 4-Hydroxyphenylacetate [periplasm]

3. Nitrogen exchange, diffusion (extra-organism to periplasm) (N2tex)
   Nitrogen [extracellular space] <-> Nitrogen [periplasm]

4. Salmochelin S4 Fe III transport via ton system extracellular (SALCHS4FEtonex)
   H+ [periplasm] + Salmochelin-S4-Fe-III [extracellular space] -> H+ [cytosol] + Salmochelin-S4-Fe-III [periplasm]